One subsystem of Path2Models BMID000000140308, a genome-scale metabolic model of Leptospira borgpetersenii serovar Hardjo-bovis (strain JB197): 6 reactions and 3 genes.
The model assigns no subsystems; reactions are grouped by the KEGG pathway of their KEGG reaction, so a group may be only a fragment of its pathway. Arrows are two-way because the pipeline did not curate directions.

- AMP + a [lipoyl-carrier protein] N6-lipoyl-L-lysine ⇌ lipoyl-AMP(1-) + apoprotein in the intracellular. R07771 (EC 2.7.7.63), encoded by LBJ_2131.
- H(+) + lipoate + ATP ⇌ diphosphate(3-) + lipoyl-AMP(1-) in the intracellular. ATP:lipoate adenylyltransferase (EC 2.7.7.63), encoded by LBJ_2131.
- holo-[acyl-carrier protein] + a [lipoyl-carrier protein] N6-lipoyl-L-lysine ⇌ Lipoyl-[acp] + apoprotein in the intracellular. lipoyl-[acp]:protein N6-lipoyltransferase (EC 2.3.1.181), encoded by LBJ_1236.
- 2 5'-deoxyadenosine + 2 L-methionine zwitterion + Lipoyl-[acp] ⇌ 2 S-adenosyl-L-methionine + 2 a sulfur acceptor + octanoyl-[acyl-carrier protein] in the intracellular. octanoyl-[acp]:sulfur sulfurtransferase (EC 2.8.1.8), encoded by LBJ_1322.
- 2 5'-deoxyadenosine + 2 L-methionine zwitterion + a [lipoyl-carrier protein] N6-lipoyl-L-lysine ⇌ 2 S-adenosyl-L-methionine + Protein N6-(octanoyl)lysine + 2 a sulfur acceptor in the intracellular. protein N6-(octanoyl)lysine:sulfur sulfurtransferase (EC 2.8.1.8), encoded by LBJ_1322.
- apoprotein + octanoyl-[acyl-carrier protein] ⇌ Protein N6-(octanoyl)lysine + holo-[acyl-carrier protein] in the intracellular. octanoyl-[acp]:protein N6-octanoyltransferase (EC 2.3.1.181), encoded by LBJ_1236.

Genes: LBJ_1322, LBJ_1236, LBJ_2131

Subsystem: Lipoic acid metabolism